Microbial metabolism in diverse environments - Mycolicibacterium goodii (part 1 of 3)
KEGG pathway mgo01120
Organism: Mycolicibacterium goodii (Prokaryotes > Bacteria > Actinomycetota > Mycolicibacterium)
The steps and any description are KEGG's general ones. This genome's genes are matched to them by orthology.
Class: Pathway map

Pentose phosphate pathway (Pentose phosphate cycle) (module M00004, complete in this genome)
1. beta-D-Glucose 6-phosphate <=> D-Glucono-1,5-lactone 6-phosphate. beta-D-Glucose 6-phosphate + NADP+ <=> D-Glucono-1,5-lactone 6-phosphate + NADPH + H+ (R02736, EC 1.1.1.363, 1.1.1.49). Catalysed by glucose-6-phosphate 1-dehydrogenase: AFA91_08400, AFA91_17085, AFA91_24305. Alternatively: beta-D-Glucose 6-phosphate + NAD+ <=> D-Glucono-1,5-lactone 6-phosphate + NADH + H+ (R10907, EC 1.1.1.363). Catalysed by glucose-6-phosphate 1-dehydrogenase: AFA91_08400, AFA91_17085, AFA91_24305.
2. D-Glucono-1,5-lactone 6-phosphate <=> 6-Phospho-D-gluconate. D-Glucono-1,5-lactone 6-phosphate + H2O <=> 6-Phospho-D-gluconate (R02035, EC 3.1.1.31). Catalysed by 6-phosphogluconolactonase: AFA91_24315.
3. 6-Phospho-D-gluconate <=> D-Ribulose 5-phosphate. 6-Phospho-D-gluconate + NADP+ <=> D-Ribulose 5-phosphate + CO2 + NADPH + H+ (R01528, EC 1.1.1.44). Catalysed by 6-phosphogluconate dehydrogenase: AFA91_06790, AFA91_17080, AFA91_21720. Alternatively: 6-Phospho-D-gluconate + NAD+ <=> D-Ribulose 5-phosphate + CO2 + NADH + H+ (R10221, EC 1.1.1.343). Catalysed by 6-phosphogluconate dehydrogenase: AFA91_06790, AFA91_17080, AFA91_21720.
4. D-Ribulose 5-phosphate <=> D-Xylulose 5-phosphate (R01529, EC 5.1.3.1). Catalysed by ribulose-phosphate 3-epimerase: AFA91_21855, AFA91_24455.
5. From the product of step 3: D-Ribulose 5-phosphate <=> D-Ribose 5-phosphate. D-Ribose 5-phosphate <=> D-Ribulose 5-phosphate (R01056, EC 5.3.1.6). Catalysed by ribose 5-phosphate isomerase B: AFA91_05900, AFA91_17115, AFA91_23520, AFA91_26620.
6. D-Ribose 5-phosphate + D-Xylulose 5-phosphate <=> Sedoheptulose 7-phosphate + D-Glyceraldehyde 3-phosphate. Sedoheptulose 7-phosphate + D-Glyceraldehyde 3-phosphate <=> D-Ribose 5-phosphate + D-Xylulose 5-phosphate (R01641, EC 2.2.1.1). Catalysed by transketolase: AFA91_16080, AFA91_16085, AFA91_24295.
7. Sedoheptulose 7-phosphate + D-Glyceraldehyde 3-phosphate <=> D-Erythrose 4-phosphate + D-Fructose 6-phosphate (R08575, EC 2.2.1.2). Catalysed by transaldolase: AFA91_24300.
8. D-Erythrose 4-phosphate + D-Xylulose 5-phosphate <=> D-Fructose 6-phosphate + D-Glyceraldehyde 3-phosphate. D-Fructose 6-phosphate + D-Glyceraldehyde 3-phosphate <=> D-Erythrose 4-phosphate + D-Xylulose 5-phosphate (R01067, EC 2.2.1.1). Catalysed by transketolase: AFA91_16080, AFA91_16085, AFA91_24295.
9. D-Fructose 6-phosphate <=> alpha-D-Glucose 6-phosphate. alpha-D-Glucose 6-phosphate <=> D-Fructose 6-phosphate (R13199, EC 5.3.1.9). Catalysed by glucose-6-phosphate isomerase: AFA91_12970.
10. alpha-D-Glucose 6-phosphate <=> beta-D-Glucose 6-phosphate (R02739, EC 5.3.1.9). Catalysed by glucose-6-phosphate isomerase: AFA91_12970.

Trans-cinnamate degradation, trans-cinnamate => acetyl-CoA (module M00545, complete in this genome)
1. trans-Cinnamate <=> cis-3-(3-Carboxyethenyl)-3,5-cyclohexadiene-1,2-diol. trans-Cinnamate + Oxygen + NADH + H+ <=> cis-3-(3-Carboxyethenyl)-3,5-cyclohexadiene-1,2-diol + NAD+ (R06783, EC 1.14.12.19). Catalysed by 3-phenylpropionate/trans-cinnamate dioxygenase ferredoxin reductase component: AFA91_19865, AFA91_21905, AFA91_26610, AFA91_31600; 3-phenylpropionate/trans-cinnamate dioxygenase ferredoxin component: AFA91_31590.
2. cis-3-(3-Carboxyethenyl)-3,5-cyclohexadiene-1,2-diol <=> trans-2,3-Dihydroxycinnamate. Reaction R06785. No gene is listed for this step.
3. From the substrate of step 1: trans-Cinnamate => trans-3-Hydroxycinnamate. Reaction R06781. No gene is listed for this step.
4. trans-3-Hydroxycinnamate <=> trans-2,3-Dihydroxycinnamate. trans-3-Hydroxycinnamate + Oxygen + NADH + H+ <=> trans-2,3-Dihydroxycinnamate + H2O + NAD+ (R06787, EC 1.14.13.127). Catalysed by 3-(3-hydroxy-phenyl)propionate hydroxylase: AFA91_16185.
5. trans-2,3-Dihydroxycinnamate <=> 2-Hydroxy-6-ketononatrienedioate. trans-2,3-Dihydroxycinnamate + Oxygen <=> 2-Hydroxy-6-ketononatrienedioate (R06788, EC 1.13.11.16). Catalysed by 2,3-dihydroxyphenylpropionate 1,2-dioxygenase: mhpB (AFA91_16190).
6. 2-Hydroxy-6-ketononatrienedioate <=> 2-Hydroxy-2,4-pentadienoate. 2-Hydroxy-6-ketononatrienedioate + H2O <=> 2-Hydroxy-2,4-pentadienoate + Fumarate (R06789, EC 3.7.1.14). Catalysed by 2-hydroxy-6-oxonona-2,4-dienedioate hydrolase: AFA91_16180.
7. 2-Hydroxy-2,4-pentadienoate <=> 4-Hydroxy-2-oxopentanoate. 2-Hydroxy-2,4-pentadienoate + H2O <=> 4-Hydroxy-2-oxopentanoate (R02601, EC 4.2.1.80). Catalysed by 2-keto-4-pentenoate hydratase: AFA91_00045, AFA91_11070, AFA91_18395.
8. 4-Hydroxy-2-oxopentanoate <=> Acetaldehyde. Acetaldehyde + Pyruvate <=> 4-Hydroxy-2-oxopentanoate (R00750, EC 4.1.3.39). Catalysed by 4-hydroxy 2-oxovalerate aldolase: AFA91_00035, AFA91_00925, AFA91_11080, AFA91_19720.
9. Acetaldehyde <=> Acetyl-CoA. Acetaldehyde + CoA + NAD+ <=> Acetyl-CoA + NADH + H+ (R00228, EC 1.2.1.10). Catalysed by acetaldehyde dehydrogenase / alcohol dehydrogenase: AFA91_08165; acetaldehyde dehydrogenase: AFA91_00040, AFA91_00930, AFA91_08735, AFA91_11075, AFA91_19715.

Ectoine biosynthesis, aspartate => ectoine (module M00033, complete in this genome)
1. L-Aspartate <=> 4-Phospho-L-aspartate. ATP + L-Aspartate <=> ADP + 4-Phospho-L-aspartate (R00480, EC 2.7.2.4). Catalysed by aspartate kinase: AFA91_03495.
2. 4-Phospho-L-aspartate <=> L-Aspartate 4-semialdehyde. L-Aspartate 4-semialdehyde + Orthophosphate + NADP+ <=> 4-Phospho-L-aspartate + NADPH + H+ (R02291, EC 1.2.1.11). Catalysed by aspartate-semialdehyde dehydrogenase: AFA91_03490.
3. L-Aspartate 4-semialdehyde <=> L-2,4-Diaminobutanoate. L-Glutamate + L-Aspartate 4-semialdehyde <=> 2-Oxoglutarate + L-2,4-Diaminobutanoate (R06977, EC 2.6.1.76). Catalysed by diaminobutyrate-2-oxoglutarate transaminase: AFA91_20560.
4. L-2,4-Diaminobutanoate <=> N(gamma)-Acetyldiaminobutyrate. L-2,4-Diaminobutanoate + Acetyl-CoA <=> N(gamma)-Acetyldiaminobutyrate + CoA (R06978, EC 2.3.1.178). Catalysed by L-2,4-diaminobutyric acid acetyltransferase: AFA91_20555.
5. N(gamma)-Acetyldiaminobutyrate <=> Ectoine. N(gamma)-Acetyldiaminobutyrate <=> H2O + Ectoine (R06979, EC 4.2.1.108). Catalysed by L-ectoine synthase: ectC (AFA91_20565).

Assimilatory sulfate reduction, sulfate => H2S (module M00176, complete in this genome)
1. Sulfate <=> Adenylyl sulfate. ATP + Sulfate <=> Diphosphate + Adenylyl sulfate (R00529, EC 2.7.7.4). Catalysed by bifunctional enzyme CysN/CysC: AFA91_15585; sulfate adenylyltransferase subunit 2: AFA91_15580.
2. Adenylyl sulfate <=> 3'-Phosphoadenylyl sulfate. ATP + Adenylyl sulfate <=> ADP + 3'-Phosphoadenylyl sulfate (R00509, EC 2.7.1.25). Catalysed by bifunctional enzyme CysN/CysC: AFA91_15585.
3. 3'-Phosphoadenylyl sulfate <=> Sulfite. Thioredoxin + 3'-Phosphoadenylyl sulfate <=> Thioredoxin disulfide + Sulfite + Adenosine 3',5'-bisphosphate (R02021, EC 1.8.4.8). Catalysed by phosphoadenosine phosphosulfate reductase: AFA91_17845.
4. Sulfite <=> Hydrogen sulfide. Hydrogen sulfide + 3 NADP+ + 3 H2O <=> Sulfite + 3 NADPH + 3 H+ (R00858, EC 1.8.1.2). Catalysed by sulfite reductase (NADPH) flavoprotein alpha-component: AFA91_19055, AFA91_27335. Alternatively: Hydrogen sulfide + 6 Oxidized ferredoxin + 3 H2O <=> Sulfite + 6 Reduced ferredoxin + 6 H+ (R00859, EC 1.8.7.1). Catalysed by sulfite reductase (ferredoxin): AFA91_17850.

Methylcitrate cycle (module M00982, complete in this genome)
1. Oxaloacetate + Propanoyl-CoA <=> 2-Methylcitrate. 2-Methylcitrate + CoA <=> Propanoyl-CoA + Oxaloacetate + H2O (R00931, EC 2.3.3.5). Catalysed by 2-methylcitrate synthase: AFA91_09210.
2. 2-Methylcitrate <=> 2-Methyl-trans-aconitate. Reaction R11263. No gene is listed for this step.
3. 2-Methyl-trans-aconitate <=> (Z)-But-2-ene-1,2,3-tricarboxylate. Reaction R11264. No gene is listed for this step.
Alternative to steps 2-3: 2-Methylcitrate <=> (Z)-But-2-ene-1,2,3-tricarboxylate. 2-Methylcitrate <=> (Z)-But-2-ene-1,2,3-tricarboxylate + H2O (R04424, EC 4.2.1.79). Catalysed by 2-methylcitrate dehydratase: AFA91_09200.
4. (Z)-But-2-ene-1,2,3-tricarboxylate <=> (2S,3R)-3-Hydroxybutane-1,2,3-tricarboxylate. (2S,3R)-3-Hydroxybutane-1,2,3-tricarboxylate <=> (Z)-But-2-ene-1,2,3-tricarboxylate + H2O (R04425, EC 4.2.1.99). Catalysed by aconitate hydratase A / 2-methylisocitrate dehydratase: AFA91_23235, acnA (AFA91_24145), AFA91_33095.
5. (2S,3R)-3-Hydroxybutane-1,2,3-tricarboxylate <=> Succinate. (2S,3R)-3-Hydroxybutane-1,2,3-tricarboxylate <=> Pyruvate + Succinate (R00409, EC 4.1.3.30). Catalysed by isocitrate/methylisocitrate lyase: AFA91_00715, AFA91_21410; methylisocitrate lyase: AFA91_09205.
6. Succinate <=> Fumarate. Quinone + Succinate <=> Hydroquinone + Fumarate (R02164, EC 1.3.5.1). Catalysed by succinate dehydrogenase flavoprotein subunit: sdhA (AFA91_09020), AFA91_30455, AFA91_30605; succinate dehydrogenase iron-sulfur subunit: AFA91_09015, AFA91_30610; succinate dehydrogenase cytochrome b subunit: AFA91_30595; succinate dehydrogenase membrane anchor subunit: AFA91_30600.
7. Fumarate <=> (S)-Malate. (S)-Malate <=> Fumarate + H2O (R01082, EC 4.2.1.2). Catalysed by fumarate hydratase, class I: AFA91_24940; fumarate hydratase, class II: aspA (AFA91_14425).
8. (S)-Malate <=> Oxaloacetate. (S)-Malate + Quinone <=> Oxaloacetate + Hydroquinone (R00361, EC 1.1.5.4). Catalysed by malate dehydrogenase (quinone): AFA91_26445.

Entner-Doudoroff pathway, glucose-6P => glyceraldehyde-3P + pyruvate (module M00008, complete in this genome)
1. beta-D-Glucose 6-phosphate <=> D-Glucono-1,5-lactone 6-phosphate. Reaction R02736 (AFA91_08400, AFA91_17085, AFA91_24305), as in step 1 of module M00004.
2. D-Glucono-1,5-lactone 6-phosphate <=> 6-Phospho-D-gluconate. Reaction R02035 (AFA91_24315), as in step 2 of module M00004.
3. 6-Phospho-D-gluconate <=> 2-Dehydro-3-deoxy-6-phospho-D-gluconate. 6-Phospho-D-gluconate <=> 2-Dehydro-3-deoxy-6-phospho-D-gluconate + H2O (R02036, EC 4.2.1.12). Catalysed by phosphogluconate dehydratase: AFA91_08395.
4. 2-Dehydro-3-deoxy-6-phospho-D-gluconate <=> D-Glyceraldehyde 3-phosphate + Pyruvate (R05605, EC 4.1.2.14). Catalysed by 2-dehydro-3-deoxyphosphogluconate aldolase / (4S)-4-hydroxy-2-oxoglutarate aldolase: AFA91_08390, AFA91_21020.

Dissimilatory nitrate reduction, nitrate => ammonia (module M00530, complete in this genome)
1. Nitrate <=> Nitrite. Nitrite + Acceptor + H2O <=> Nitrate + Reduced acceptor (R00798, EC 1.7.99.-). Catalysed by nitrate reductase / nitrite oxidoreductase, alpha subunit: AFA91_14850; nitrate reductase / nitrite oxidoreductase, beta subunit: narY (AFA91_14855); nitrate reductase gamma subunit: AFA91_14865. Alternatively: Nitrate + Hydroquinone <=> Nitrite + Quinone + H2O (R09497, EC 1.7.5.1). Catalysed by nitrate reductase / nitrite oxidoreductase, alpha subunit: AFA91_14850; nitrate reductase / nitrite oxidoreductase, beta subunit: narY; nitrate reductase gamma subunit: AFA91_14865.
2. Nitrite <=> Ammonia. Ammonia + 3 NAD+ + 2 H2O <=> Nitrite + 3 NADH + 3 H+ (R00787, EC 1.7.1.15). Catalysed by nitrite reductase (NADH) large subunit: AFA91_09060; nitrite reductase (NADH) small subunit: AFA91_09065.

Phosphate acetyltransferase-acetate kinase pathway, acetyl-CoA => acetate (module M00579, complete in this genome)
1. Acetyl-CoA <=> Acetyl phosphate. Acetyl-CoA + Orthophosphate <=> CoA + Acetyl phosphate (R00230, EC 2.3.1.8). Catalysed by phosphate acetyltransferase: AFA91_01440.
2. Acetyl phosphate <=> Acetate. ATP + Acetate <=> ADP + Acetyl phosphate (R00315, EC 2.7.2.1). Catalysed by acetate kinase: AFA91_01435.

Reductive pentose phosphate cycle (Calvin cycle) (module M00165, partly present)
1. CO2 + D-Ribulose 1,5-bisphosphate <=> 3-Phospho-D-glycerate. Reaction R00024. No gene is listed for this step.
2. 3-Phospho-D-glycerate <=> 3-Phospho-D-glyceroyl phosphate. ATP + 3-Phospho-D-glycerate <=> ADP + 3-Phospho-D-glyceroyl phosphate (R01512, EC 2.7.2.3). Catalysed by phosphoglycerate kinase: pgk (AFA91_24370).
3. 3-Phospho-D-glyceroyl phosphate <=> D-Glyceraldehyde 3-phosphate. D-Glyceraldehyde 3-phosphate + Orthophosphate + NAD+ <=> 3-Phospho-D-glyceroyl phosphate + NADH + H+ (R01061, EC 1.2.1.12). Catalysed by glyceraldehyde 3-phosphate dehydrogenase (phosphorylating): AFA91_24375.
4. D-Glyceraldehyde 3-phosphate <=> Glycerone phosphate (R01015, EC 5.3.1.1). Catalysed by triosephosphate isomerase (TIM): AFA91_24365.
5. D-Glyceraldehyde 3-phosphate + Glycerone phosphate <=> D-Fructose 1,6-bisphosphate. D-Fructose 1,6-bisphosphate <=> Glycerone phosphate + D-Glyceraldehyde 3-phosphate (R01068, EC 4.1.2.13). Catalysed by fructose-bisphosphate aldolase, class I: AFA91_22270; fructose-bisphosphate aldolase, class II: AFA91_01650, AFA91_09545.
6. D-Fructose 1,6-bisphosphate <=> D-Fructose 6-phosphate. D-Fructose 1,6-bisphosphate + H2O <=> D-Fructose 6-phosphate + Orthophosphate (R00762, EC 3.1.3.11). Catalysed by fructose-1,6-bisphosphatase II: AFA91_14430; fructose-bisphosphatase: AFA91_29330.
7. D-Fructose 6-phosphate + D-Glyceraldehyde 3-phosphate <=> D-Erythrose 4-phosphate + D-Xylulose 5-phosphate. Reaction R01067 (AFA91_16080, AFA91_16085, AFA91_24295), as in step 8 of module M00004.
8. D-Erythrose 4-phosphate + Glycerone phosphate <=> Sedoheptulose 1,7-bisphosphate. Sedoheptulose 1,7-bisphosphate <=> Glycerone phosphate + D-Erythrose 4-phosphate (R01829, EC 4.1.2.13). Catalysed by fructose-bisphosphate aldolase, class I: AFA91_22270; fructose-bisphosphate aldolase, class II: AFA91_01650, AFA91_09545.
9. From the product of step 7: D-Erythrose 4-phosphate + D-Fructose 6-phosphate <=> Sedoheptulose 7-phosphate + D-Glyceraldehyde 3-phosphate. Reaction R08575 (AFA91_24300), as in step 7 of module M00004.
10. From the product of step 8: Sedoheptulose 1,7-bisphosphate <=> Sedoheptulose 7-phosphate. Reaction R01845. No gene is listed for this step.
11. Sedoheptulose 7-phosphate + D-Glyceraldehyde 3-phosphate <=> D-Ribose 5-phosphate + D-Xylulose 5-phosphate. Reaction R01641 (AFA91_16080, AFA91_16085, AFA91_24295), as in step 6 of module M00004.
12. D-Ribose 5-phosphate <=> D-Ribulose 5-phosphate. Reaction R01056 (AFA91_05900, AFA91_17115, AFA91_23520, AFA91_26620), as in step 5 of module M00004.
13. From the product of step 11: D-Xylulose 5-phosphate <=> D-Ribulose 5-phosphate. Reaction R01529 (AFA91_21855, AFA91_24455), as in step 4 of module M00004.
14. D-Ribulose 5-phosphate <=> D-Ribulose 1,5-bisphosphate. Reaction R01523. No gene is listed for this step.

Reductive citrate cycle (Arnon-Buchanan cycle) (module M00173, partly present)
1. Acetyl-CoA <=> Pyruvate. 2 Reduced ferredoxin + Acetyl-CoA + CO2 + 2 H+ <=> 2 Oxidized ferredoxin + Pyruvate + CoA (R01196, EC 1.2.7.11). Catalysed by 2-oxoglutarate/2-oxoacid ferredoxin oxidoreductase subunit alpha: AFA91_17325; 2-oxoglutarate/2-oxoacid ferredoxin oxidoreductase subunit beta: AFA91_17330.
2. Pyruvate <=> Phosphoenolpyruvate. Reaction R00199 or R00206. No gene is listed for this step.
3. Phosphoenolpyruvate <=> Oxaloacetate. Orthophosphate + Oxaloacetate <=> H2O + Phosphoenolpyruvate + CO2 (R00345, EC 4.1.1.31). Catalysed by phosphoenolpyruvate carboxylase: AFA91_24320.
Alternative to steps 2-3: Pyruvate <=> Oxaloacetate. ATP + Pyruvate + HCO3- <=> ADP + Orthophosphate + Oxaloacetate (R00344, EC 6.4.1.1). Catalysed by pyruvate carboxylase: AFA91_00010, AFA91_09215, AFA91_27430.
4. Oxaloacetate <=> (S)-Malate. Reaction R00342. No gene is listed for this step.
5. (S)-Malate <=> Fumarate. Reaction R01082 (AFA91_24940, aspA), as in step 7 of module M00982.
6. Fumarate <=> Succinate. Reaction R02164 (sdhA, AFA91_30455, AFA91_30605, AFA91_09015, AFA91_30610, AFA91_30595, AFA91_30600), as in step 6 of module M00982.
7. Succinate <=> Succinyl-CoA. ATP + Succinate + CoA <=> ADP + Orthophosphate + Succinyl-CoA (R00405, EC 6.2.1.5). Catalysed by succinyl-CoA synthetase alpha subunit: AFA91_13035; succinyl-CoA synthetase beta subunit: AFA91_13030.
8. Succinyl-CoA <=> 2-Oxoglutarate. 2 Reduced ferredoxin + Succinyl-CoA + CO2 + 2 H+ <=> 2 Oxidized ferredoxin + 2-Oxoglutarate + CoA (R01197, EC 1.2.7.11, 1.2.7.3). Catalysed by 2-oxoglutarate/2-oxoacid ferredoxin oxidoreductase subunit alpha: AFA91_17325; 2-oxoglutarate/2-oxoacid ferredoxin oxidoreductase subunit beta: AFA91_17330.
9. 2-Oxoglutarate <=> Isocitrate. Isocitrate + NADP+ <=> 2-Oxoglutarate + CO2 + NADPH + H+ (R00267, EC 1.1.1.42). Catalysed by isocitrate dehydrogenase: AFA91_30680.
10. Isocitrate <=> cis-Aconitate. Isocitrate <=> cis-Aconitate + H2O (R01900, EC 4.2.1.3). Catalysed by aconitate hydratase A / 2-methylisocitrate dehydratase: AFA91_23235, acnA, AFA91_33095.
11. cis-Aconitate <=> Citrate. Citrate <=> cis-Aconitate + H2O (R01325, EC 4.2.1.3). Catalysed by aconitate hydratase A / 2-methylisocitrate dehydratase: AFA91_23235, acnA, AFA91_33095.
12. Citrate <=> (3S)-Citryl-CoA. Reaction R01322. No gene is listed for this step.
13. (3S)-Citryl-CoA <=> Oxaloacetate + Acetyl-CoA. Reaction R00354. No gene is listed for this step.

F420 biosynthesis, archaea (module M00378, partly present)
1. 5-Amino-6-(1-D-ribitylamino)uracil <=> 5-Amino-5-(4-hydroxybenzyl)-6-(D-ribitylimino)-5,6-dihydrouracil. 5-Amino-6-(1-D-ribitylamino)uracil + L-Tyrosine + S-Adenosyl-L-methionine <=> 5-Amino-5-(4-hydroxybenzyl)-6-(D-ribitylimino)-5,6-dihydrouracil + Iminoglycine + L-Methionine + 5'-Deoxyadenosine (R12161, EC 2.5.1.147). Catalysed by FO synthase: fbiC (AFA91_14910).
2. 5-Amino-5-(4-hydroxybenzyl)-6-(D-ribitylimino)-5,6-dihydrouracil <=> 7,8-Didemethyl-8-hydroxy-5-deazariboflavin. 5-Amino-5-(4-hydroxybenzyl)-6-(D-ribitylimino)-5,6-dihydrouracil + S-Adenosyl-L-methionine <=> 7,8-Didemethyl-8-hydroxy-5-deazariboflavin + Ammonia + L-Methionine + 5'-Deoxyadenosine (R12162, EC 4.3.1.32). Catalysed by FO synthase: fbiC.
3. New starting compound: (2S)-2-Phospholactate <=> (2S)-Lactyl-2-diphospho-5'-guanosine. (2S)-2-Phospholactate + GTP <=> (2S)-Lactyl-2-diphospho-5'-guanosine + Diphosphate (R09397, EC 2.7.7.68). Catalysed by 2-phospho-L-lactate/phosphoenolpyruvate guanylyltransferase: AFA91_27570.
4. (2S)-Lactyl-2-diphospho-5'-guanosine + 7,8-Didemethyl-8-hydroxy-5-deazariboflavin <=> Coenzyme F420-0. 7,8-Didemethyl-8-hydroxy-5-deazariboflavin + (2S)-Lactyl-2-diphospho-5'-guanosine <=> Coenzyme F420-0 + GMP (R09398, EC 2.7.8.28). Catalysed by LPPG:FO 2-phospho-L-lactate transferase: AFA91_29760.
5. Coenzyme F420-0 <=> Coenzyme F420-1. Coenzyme F420-0 + GTP + L-Glutamate <=> Coenzyme F420-1 + GDP + Orthophosphate (R09399, EC 6.3.2.31). Catalysed by dehydro coenzyme F420 reductase / coenzyme F420-0:L-glutamate ligase / coenzyme F420-1:gamma-L-glutamate ligase: AFA91_29765.
6. Coenzyme F420-1 <=> Coenzyme F420. Coenzyme F420-1 + GTP + L-Glutamate <=> Coenzyme F420 + GDP + Orthophosphate (R09400, EC 6.3.2.34). Catalysed by dehydro coenzyme F420 reductase / coenzyme F420-0:L-glutamate ligase / coenzyme F420-1:gamma-L-glutamate ligase: AFA91_29765.

Phenylacetate degradation, phenylaxetate => acetyl-CoA/succinyl-CoA (module M00878, partly present)
1. Phenylacetic acid <=> Phenylacetyl-CoA. ATP + Phenylacetic acid + CoA <=> AMP + Diphosphate + Phenylacetyl-CoA (R02539, EC 6.2.1.30). Catalysed by phenylacetate-CoA ligase: AFA91_23110.
2. Phenylacetyl-CoA <=> 2-(1,2-Epoxy-1,2-dihydrophenyl)acetyl-CoA. Reaction R09838. No gene is listed for this step.
3. 2-(1,2-Epoxy-1,2-dihydrophenyl)acetyl-CoA <=> 2-Oxepin-2(3H)-ylideneacetyl-CoA (R09837, EC 5.3.3.18). Catalysed by 2-(1,2-epoxy-1,2-dihydrophenyl)acetyl-CoA isomerase: AFA91_18605.
4. 2-Oxepin-2(3H)-ylideneacetyl-CoA <=> 3-Oxo-5,6-dehydrosuberyl-CoA semialdehyde. Reaction R09836. No gene is listed for this step.
5. 3-Oxo-5,6-dehydrosuberyl-CoA semialdehyde <=> 3-Oxo-5,6-dehydrosuberyl-CoA. Reaction R09820. No gene is listed for this step.
6. 3-Oxo-5,6-dehydrosuberyl-CoA <=> 5-Carboxy-2-pentenoyl-CoA. 3-Oxo-5,6-dehydrosuberyl-CoA + CoA <=> 5-Carboxy-2-pentenoyl-CoA + Acetyl-CoA (R09839, EC 2.3.1.223). Catalysed by 2-(1,2-epoxy-1,2-dihydrophenyl)acetyl-CoA isomerase: AFA91_18605.
7. 5-Carboxy-2-pentenoyl-CoA <=> (3S)-3-Hydroxyadipyl-CoA. 5-Carboxy-2-pentenoyl-CoA + H2O <=> (3S)-3-Hydroxyadipyl-CoA (R06942, EC 4.2.1.17). Catalysed by enoyl-CoA hydratase: AFA91_14245, AFA91_16970, AFA91_24165, AFA91_27895; 3-hydroxyacyl-CoA dehydrogenase / enoyl-CoA hydratase / 3-hydroxybutyryl-CoA epimerase: AFA91_12085.
8. (3S)-3-Hydroxyadipyl-CoA <=> 3-Oxoadipyl-CoA. (3S)-3-Hydroxyadipyl-CoA + NAD+ <=> 3-Oxoadipyl-CoA + NADH + H+ (R06941, EC 1.1.1.157, 1.1.1.35). Catalysed by 3-hydroxybutyryl-CoA dehydrogenase: AFA91_00710, AFA91_05920, AFA91_09865, AFA91_09870, AFA91_09905, AFA91_20230; 3-hydroxyacyl-CoA dehydrogenase / enoyl-CoA hydratase / 3-hydroxybutyryl-CoA epimerase: AFA91_12085.
9. 3-Oxoadipyl-CoA <=> Succinyl-CoA. Succinyl-CoA + Acetyl-CoA <=> CoA + 3-Oxoadipyl-CoA (R00829, EC 2.3.1.16). Catalysed by acetyl-CoA acyltransferase: AFA91_10755, AFA91_10810, AFA91_14625, AFA91_16445, AFA91_23135, AFA91_24820.

Lysine degradation, bacteria, L-lysine => succinate (module M00956, partly present)
1. L-Lysine <=> Cadaverine. Reaction R00462. No gene is listed for this step.
2. Cadaverine <=> 5-Aminopentanal. Reaction R12214. No gene is listed for this step.
3. 5-Aminopentanal <=> 5-Aminopentanoate. 5-Aminopentanal + NAD+ + H2O <=> 5-Aminopentanoate + NADH + H+ (R12215, EC 1.2.1.19). Catalysed by aminobutyraldehyde dehydrogenase: AFA91_19735.
4. 5-Aminopentanoate <=> 5-Oxopentanoate. 5-Aminopentanoate + 2-Oxoglutarate <=> 5-Oxopentanoate + L-Glutamate (R02274, EC 2.6.1.48). Catalysed by 4-aminobutyrate aminotransferase / (S)-3-amino-2-methylpropionate transaminase / 5-aminovalerate transaminase: AFA91_02700, AFA91_05490, AFA91_25065.
5. 5-Oxopentanoate <=> Glutarate. 5-Oxopentanoate + NAD+ + H2O <=> Glutarate + NADH + H+ (R02401, EC 1.2.1.20). Catalysed by succinate-semialdehyde dehydrogenase / glutarate-semialdehyde dehydrogenase: AFA91_02695, AFA91_04605, AFA91_05560, AFA91_12975, AFA91_13835, AFA91_23415, AFA91_24850, AFA91_27110.
6. Glutarate + 2-Oxoglutarate <=> (S)-2-Hydroxyglutarate + Succinate. Reaction R12216. No gene is listed for this step.
7. (S)-2-Hydroxyglutarate <=> 2-Oxoglutarate. (S)-2-Hydroxyglutarate + Quinone <=> 2-Oxoglutarate + Hydroquinone (R12217, EC 1.1.5.13). Catalysed by (S)-2-hydroxyglutarate dehydrogenase: AFA91_32000.

Catechol ortho-cleavage, catechol => 3-oxoadipate (module M00568, partly present)
1. Catechol <=> cis,cis-Muconate. Reaction R00817. No gene is listed for this step.
2. cis,cis-Muconate <=> (S)-5-Oxo-2,5-dihydrofuran-2-acetate. Reaction R06989. No gene is listed for this step.
3. (S)-5-Oxo-2,5-dihydrofuran-2-acetate <=> 2-Oxo-2,3-dihydrofuran-5-acetate (R06990, EC 5.3.3.4). Catalysed by muconolactone D-isomerase: AFA91_29395.
4. 2-Oxo-2,3-dihydrofuran-5-acetate <=> 3-Oxoadipate. 2-Oxo-2,3-dihydrofuran-5-acetate + H2O <=> 3-Oxoadipate (R02991, EC 3.1.1.24). Catalysed by 3-oxoadipate enol-lactonase: AFA91_29435.

Further reactions
Acetyl-CoA <=> Malonyl-CoA. ATP + Acetyl-CoA + HCO3- <=> ADP + Orthophosphate + Malonyl-CoA (R00742, EC 6.4.1.2). Catalysed by acetyl-CoA carboxylase biotin carboxyl carrier protein: AFA91_29375; acetyl-CoA/propionyl-CoA/long-chain acyl-CoA carboxylase, biotin carboxylase, biotin carboxyl carrier protein: AFA91_29945; acetyl-CoA/propionyl-CoA carboxylase carboxyl transferase subunit: AFA91_18460.
3-Hydroxypropionyl-CoA <=> Propenoyl-CoA. 3-Hydroxypropionyl-CoA <=> Propenoyl-CoA + H2O (R03045, EC 4.2.1.17). Catalysed by enoyl-CoA hydratase: AFA91_14245, AFA91_16970, AFA91_24165, AFA91_27895; 3-hydroxyacyl-CoA dehydrogenase / enoyl-CoA hydratase / 3-hydroxybutyryl-CoA epimerase: AFA91_12085.
Propenoyl-CoA <=> Propanoyl-CoA. Propanoyl-CoA + NADP+ <=> Propenoyl-CoA + NADPH + H+ (R00919, EC 1.3.1.-). Catalysed by acrylyl-CoA reductase (NADPH): AFA91_28685.
Propanoyl-CoA <=> (S)-Methylmalonyl-CoA. ATP + Propanoyl-CoA + HCO3- <=> ADP + Orthophosphate + (S)-Methylmalonyl-CoA (R01859, EC 6.4.1.3). Catalysed by acetyl-CoA/propionyl-CoA/long-chain acyl-CoA carboxylase, biotin carboxylase, biotin carboxyl carrier protein: AFA91_29945; acetyl-CoA/propionyl-CoA carboxylase carboxyl transferase subunit: AFA91_18460; propionyl-CoA/long-chain acyl-CoA carboxylase carboxyl transferase subunit: AFA91_29895; acyl-CoA carboxylase epsilon subunit: AFA91_29900.
(S)-Methylmalonyl-CoA <=> (R)-Methylmalonyl-CoA. (R)-Methylmalonyl-CoA <=> (S)-Methylmalonyl-CoA (R02765, EC 5.1.99.1). Catalysed by methylmalonyl-CoA/ethylmalonyl-CoA epimerase: AFA91_15895.
(R)-Methylmalonyl-CoA <=> Succinyl-CoA (R00833, EC 5.4.99.2). Catalysed by methylmalonyl-CoA mutase: AFA91_24065, AFA91_24070; methylmalonyl-CoA mutase, N-terminal domain: AFA91_16105; methylmalonyl-CoA mutase, C-terminal domain: AFA91_16110.
2-Methylfumaryl-CoA <=> 3-Methylfumaryl-CoA (R09283, EC 5.4.1.3). Catalysed by 2-methylfumaryl-CoA isomerase: AFA91_27155.
Crotonoyl-CoA <=> (S)-3-Hydroxybutanoyl-CoA. (S)-3-Hydroxybutanoyl-CoA <=> Crotonoyl-CoA + H2O (R03026, EC 4.2.1.17). Catalysed by enoyl-CoA hydratase: AFA91_14245, AFA91_16970, AFA91_24165, AFA91_27895; 3-hydroxyacyl-CoA dehydrogenase / enoyl-CoA hydratase / 3-hydroxybutyryl-CoA epimerase: AFA91_12085.
(S)-3-Hydroxybutanoyl-CoA <=> Acetoacetyl-CoA. (S)-3-Hydroxybutanoyl-CoA + NAD+ <=> Acetoacetyl-CoA + NADH + H+ (R01975, EC 1.1.1.35). Catalysed by 3-hydroxyacyl-CoA dehydrogenase / enoyl-CoA hydratase / 3-hydroxybutyryl-CoA epimerase: AFA91_12085.
Acetoacetyl-CoA <=> Acetyl-CoA. 2 Acetyl-CoA <=> CoA + Acetoacetyl-CoA (R00238, EC 2.3.1.16, 2.3.1.9). Catalysed by acetyl-CoA C-acetyltransferase: AFA91_08810, AFA91_09690, AFA91_10755, AFA91_10810, AFA91_11140, AFA91_12080, AFA91_13050, AFA91_14265, AFA91_15900, AFA91_19315, AFA91_20135, AFA91_21830, AFA91_28220, AFA91_28245, AFA91_29440; acetyl-CoA acyltransferase: AFA91_10755, AFA91_10810, AFA91_14625, AFA91_16445, AFA91_23135, AFA91_24820.
2-Hydroxymuconate semialdehyde <=> 2-Hydroxymuconate. 2-Hydroxymuconate semialdehyde + NAD+ + H2O <=> 2-Hydroxymuconate + NADH + H+ (R02762, EC 1.2.1.85). Catalysed by aminomuconate-semialdehyde/2-hydroxymuconate-6-semialdehyde dehydrogenase: AFA91_00050.
gamma-Oxalocrotonate <=> 2-Hydroxy-2,4-pentadienoate. gamma-Oxalocrotonate <=> 2-Hydroxy-2,4-pentadienoate + CO2 (R02602, EC 4.1.1.77). Catalysed by 2-oxo-3-hexenedioate decarboxylase: AFA91_00030.
2-Hydroxy-5-methyl-cis,cis-muconic semialdehyde <=> 2-Hydroxy-5-methyl-cis,cis-muconate. 2-Hydroxy-5-methyl-cis,cis-muconic semialdehyde + NAD+ + H2O <=> 2-Hydroxy-5-methyl-cis,cis-muconate + NADH + H+ (R05353, EC 1.2.1.85). Catalysed by aminomuconate-semialdehyde/2-hydroxymuconate-6-semialdehyde dehydrogenase: AFA91_00050.
2-Oxo-5-methyl-cis-muconate <=> 2-Hydroxy-cis-hex-2,4-dienoate. 2-Oxo-5-methyl-cis-muconate <=> 2-Hydroxy-cis-hex-2,4-dienoate + CO2 (R05374, EC 4.1.1.77). Catalysed by 2-oxo-3-hexenedioate decarboxylase: AFA91_00030.
(R)-3-Hydroxybutanoyl-CoA <=> Crotonoyl-CoA. (R)-3-Hydroxybutanoyl-CoA <=> Crotonoyl-CoA + H2O (R03027, EC 4.2.1.55). Catalysed by 3-hydroxybutyryl-CoA dehydratase: AFA91_06325.
(2S)-Ethylmalonyl-CoA <=> (2R)-Ethylmalonyl-CoA (R09979, EC 5.1.99.1). Catalysed by methylmalonyl-CoA/ethylmalonyl-CoA epimerase: AFA91_15895.
Oxaloacetate + Acetyl-CoA <=> Citrate. Citrate + CoA <=> Acetyl-CoA + H2O + Oxaloacetate (R00351, EC 2.3.3.1, 2.3.3.5). Catalysed by citrate synthase: AFA91_09490, AFA91_12300, AFA91_12320, AFA91_19940; 2-methylcitrate synthase: AFA91_09210.
Isocitrate <=> Oxalosuccinate. Isocitrate + NADP+ <=> Oxalosuccinate + NADPH + H+ (R01899, EC 1.1.1.42). Catalysed by isocitrate dehydrogenase: AFA91_30680.
Oxalosuccinate <=> 2-Oxoglutarate. Oxalosuccinate <=> 2-Oxoglutarate + CO2 (R00268, EC 1.1.1.42). Catalysed by isocitrate dehydrogenase: AFA91_30680.
2-Oxoglutarate <=> L-Glutamate. L-Glutamate + NADP+ + H2O <=> 2-Oxoglutarate + Ammonia + NADPH + H+ (R00248, EC 1.4.1.13, 1.4.1.4). Catalysed by glutamate dehydrogenase (NADP+): AFA91_13495; glutamate synthase (NADPH) large chain: AFA91_04625; glutamate synthase (NADPH) small chain: gltD (AFA91_04620), gltD (AFA91_23735).
Glutaryl-CoA <=> Crotonoyl-CoA. Glutaryl-CoA + Electron-transferring flavoprotein <=> Crotonoyl-CoA + Reduced electron-transferring flavoprotein + CO2 (R02488, EC 1.3.8.6). Catalysed by glutaryl-CoA dehydrogenase: AFA91_05495, AFA91_27165.
L-2-Aminoadipate 6-semialdehyde <=> L-2-Aminoadipate (R13037). Catalysed by L-aminoadipate-semialdehyde dehydrogenase: AFA91_30210.
Glycine <=> L-Serine. 5,10-Methylenetetrahydrofolate + Glycine + H2O <=> Tetrahydrofolate + L-Serine (R00945, EC 2.1.2.1). Catalysed by glycine hydroxymethyltransferase: AFA91_14380.
Hydroxypyruvate <=> D-Glycerate. D-Glycerate + NAD+ <=> Hydroxypyruvate + NADH + H+ (R01388, EC 1.1.1.26). Catalysed by glyoxylate reductase: AFA91_03760.
D-Glycerate <=> 2-Phospho-D-glycerate. D-Glycerate + ATP <=> 2-Phospho-D-glycerate + ADP (R08572, EC 2.7.1.165). Catalysed by glycerate 2-kinase: AFA91_26905.
2-Phospho-D-glycerate <=> Phosphoenolpyruvate. 2-Phospho-D-glycerate <=> Phosphoenolpyruvate + H2O (R00658, EC 4.2.1.11). Catalysed by enolase 1/2/3: AFA91_13635.
p-Tolualdehyde <=> Toluate. p-Tolualdehyde + NADP+ + H2O <=> Toluate + NADPH + H+ (R05289, EC 1.2.1.28). Catalysed by benzaldehyde dehydrogenase (NAD): AFA91_06285.
2-Methylbenzaldehyde <=> o-Toluate. 2-Methylbenzaldehyde + NADP+ + H2O <=> o-Toluate + NADPH + H+ (R05663, EC 1.2.1.28). Catalysed by benzaldehyde dehydrogenase (NAD): AFA91_06285.
3-Methylbenzaldehyde <=> m-Methylbenzoate. 3-Methylbenzaldehyde + NADP+ + H2O <=> m-Methylbenzoate + NADPH + H+ (R05664, EC 1.2.1.28). Catalysed by benzaldehyde dehydrogenase (NAD): AFA91_06285.
5,10-Methylenetetrahydromethanopterin <=> 5-Methyl-5,6,7,8-tetrahydromethanopterin. 5,10-Methylenetetrahydromethanopterin + Reduced coenzyme F420 <=> 5-Methyl-5,6,7,8-tetrahydromethanopterin + Coenzyme F420 (R04464, EC 1.5.98.2). Catalysed by 5,10-methylenetetrahydromethanopterin reductase: AFA91_08815, AFA91_27215.
Acetate <=> Acetyl-CoA. ATP + Acetate + CoA <=> AMP + Diphosphate + Acetyl-CoA (R00235, EC 6.2.1.1). Catalysed by acetyl-CoA synthetase: AFA91_01790, AFA91_03130, AFA91_09780, AFA91_12420.
10-Formyltetrahydrofolate <=> 5,10-Methenyltetrahydrofolate. 5,10-Methenyltetrahydrofolate + H2O <=> 10-Formyltetrahydrofolate + H+ (R01655, EC 3.5.4.9). Catalysed by methylenetetrahydrofolate dehydrogenase (NADP+) / methenyltetrahydrofolate cyclohydrolase: AFA91_30720.
5,10-Methenyltetrahydrofolate <=> 5,10-Methylenetetrahydrofolate. 5,10-Methylenetetrahydrofolate + NADP+ <=> 5,10-Methenyltetrahydrofolate + NADPH (R01220, EC 1.5.1.5). Catalysed by methylenetetrahydrofolate dehydrogenase (NADP+) / methenyltetrahydrofolate cyclohydrolase: AFA91_30720.
Maleic acid <=> Fumarate (R01087, EC 5.2.1.1). Catalysed by maleate isomerase: AFA91_20420.
D-Galactonate <=> 2-Dehydro-3-deoxy-D-galactonate. D-Galactonate <=> 2-Dehydro-3-deoxy-D-galactonate + H2O (R03033, EC 4.2.1.6). Catalysed by galactonate dehydratase: AFA91_03115.
Cyclohexane-1-carboxylate <=> Cyclohexane-1-carbonyl-CoA. Cyclohexane-1-carboxylate + CoA + ATP <=> Cyclohexane-1-carbonyl-CoA + AMP + Diphosphate (R05620, EC 6.2.1.-). Catalysed by cyclohexanecarboxylate-CoA ligase: AFA91_09885.
2-Hydroxycyclohexane-1-carbonyl-CoA <=> 2-Oxocyclohexane-1-carbonyl-CoA. 2-Hydroxycyclohexane-1-carbonyl-CoA + NAD+ <=> 2-Oxocyclohexane-1-carbonyl-CoA + NADH + H+ (R05582, EC 1.1.1.-). Catalysed by 2-hydroxycyclohexanecarboxyl-CoA dehydrogenase: AFA91_08310, AFA91_09735, AFA91_16605, AFA91_19575.
